Metabolic pathways - Apaloderma vittatum (bar-tailed trogon) (part 1 of 11)
KEGG pathway avit01100
Organism: Apaloderma vittatum (bar-tailed trogon) (Eukaryotes > Animals > Birds > other Telluraves)
Genes are placed on KEGG's reference pathway by orthology. The organism may not use every step.
Only part of this genome's gene assignments is listed here.
Class: Pathway map

Fatty acid biosynthesis, elongation (module M00083, complete in this genome):
1) Acetyl-[acyl-carrier protein] + Malonyl-[acyl-carrier protein] <=> Acetoacetyl-[acp]. Acetyl-[acyl-carrier protein] + Malonyl-[acyl-carrier protein] <=> Acetoacetyl-[acp] + CO2 + Acyl-carrier protein (R04355, EC 2.3.1.179, 2.3.1.85). Catalysed by fatty acid synthase, animal type: FASN (104276273); 3-oxoacyl-[acyl-carrier-protein] synthase II: OXSM (104270554).
2) Acetoacetyl-[acp] <=> (3R)-3-Hydroxybutanoyl-[acyl-carrier protein]. (3R)-3-Hydroxybutanoyl-[acyl-carrier protein] + NADP+ <=> Acetoacetyl-[acp] + NADPH + H+ (R04533, EC 2.3.1.85, 1.1.1.-). Catalysed by fatty acid synthase, animal type: FASN; carbonyl reductase 4 / 3-oxoacyl-[acyl-carrier protein] reductase beta subunit: CBR4 (104275699).
3) (3R)-3-Hydroxybutanoyl-[acyl-carrier protein] <=> But-2-enoyl-[acyl-carrier protein]. (3R)-3-Hydroxybutanoyl-[acyl-carrier protein] <=> But-2-enoyl-[acyl-carrier protein] + H2O (R04428, EC 2.3.1.85, 4.2.1.-). Catalysed by fatty acid synthase, animal type: FASN; 3-hydroxyacyl-thioester dehydratase, animal type: 104268434.
4) But-2-enoyl-[acyl-carrier protein] <=> Butyryl-[acp]. Butyryl-[acp] + NADP+ <=> But-2-enoyl-[acyl-carrier protein] + NADPH + H+ (R04430, EC 2.3.1.85, 1.3.1.-). Catalysed by fatty acid synthase, animal type: FASN; mitochondrial enoyl-[acyl-carrier protein] reductase / trans-2-enoyl-CoA reductase: MECR (104279573).
5) Butyryl-[acp] + Malonyl-[acyl-carrier protein] <=> 3-Oxohexanoyl-[acp]. Butyryl-[acp] + Malonyl-[acyl-carrier protein] <=> 3-Oxohexanoyl-[acp] + CO2 + Acyl-carrier protein (R04952, EC 2.3.1.179, 2.3.1.85). Catalysed by fatty acid synthase, animal type: FASN; 3-oxoacyl-[acyl-carrier-protein] synthase II: OXSM.
6) 3-Oxohexanoyl-[acp] <=> (3R)-3-Hydroxyhexanoyl-[acyl-carrier protein]. (3R)-3-Hydroxyhexanoyl-[acyl-carrier protein] + NADP+ <=> 3-Oxohexanoyl-[acp] + NADPH + H+ (R04953, EC 2.3.1.85, 1.1.1.-). Catalysed by fatty acid synthase, animal type: FASN; carbonyl reductase 4 / 3-oxoacyl-[acyl-carrier protein] reductase beta subunit: CBR4.
7) (3R)-3-Hydroxyhexanoyl-[acyl-carrier protein] <=> trans-Hex-2-enoyl-[acp]. (3R)-3-Hydroxyhexanoyl-[acyl-carrier protein] <=> trans-Hex-2-enoyl-[acp] + H2O (R04954, EC 2.3.1.85, 4.2.1.-). Catalysed by fatty acid synthase, animal type: FASN; 3-hydroxyacyl-thioester dehydratase, animal type: 104268434.
8) trans-Hex-2-enoyl-[acp] <=> Hexanoyl-[acp]. Hexanoyl-[acp] + NADP+ <=> trans-Hex-2-enoyl-[acp] + NADPH + H+ (R04956, EC 2.3.1.85, 1.3.1.-). Catalysed by fatty acid synthase, animal type: FASN; mitochondrial enoyl-[acyl-carrier protein] reductase / trans-2-enoyl-CoA reductase: MECR.
9) Hexanoyl-[acp] + Malonyl-[acyl-carrier protein] <=> 3-Oxooctanoyl-[acp]. Hexanoyl-[acp] + Malonyl-[acyl-carrier protein] <=> 3-Oxooctanoyl-[acp] + CO2 + Acyl-carrier protein (R04957, EC 2.3.1.179, 2.3.1.85). Catalysed by fatty acid synthase, animal type: FASN; 3-oxoacyl-[acyl-carrier-protein] synthase II: OXSM.
10) 3-Oxooctanoyl-[acp] <=> (3R)-3-Hydroxyoctanoyl-[acyl-carrier protein]. (3R)-3-Hydroxyoctanoyl-[acyl-carrier protein] + NADP+ <=> 3-Oxooctanoyl-[acp] + NADPH + H+ (R04536, EC 2.3.1.85, 1.1.1.-). Catalysed by fatty acid synthase, animal type: FASN; carbonyl reductase 4 / 3-oxoacyl-[acyl-carrier protein] reductase beta subunit: CBR4.
11) (3R)-3-Hydroxyoctanoyl-[acyl-carrier protein] <=> trans-Oct-2-enoyl-[acp]. (3R)-3-Hydroxyoctanoyl-[acyl-carrier protein] <=> trans-Oct-2-enoyl-[acp] + H2O (R04537, EC 2.3.1.85, 4.2.1.-). Catalysed by fatty acid synthase, animal type: FASN; 3-hydroxyacyl-thioester dehydratase, animal type: 104268434.
12) trans-Oct-2-enoyl-[acp] <=> Octanoyl-[acp]. Octanoyl-[acp] + NADP+ <=> trans-Oct-2-enoyl-[acp] + NADPH + H+ (R04959, EC 2.3.1.85, 1.3.1.-). Catalysed by fatty acid synthase, animal type: FASN; mitochondrial enoyl-[acyl-carrier protein] reductase / trans-2-enoyl-CoA reductase: MECR.
13) Octanoyl-[acp] + Malonyl-[acyl-carrier protein] <=> 3-Oxodecanoyl-[acp]. Octanoyl-[acp] + Malonyl-[acyl-carrier protein] <=> 3-Oxodecanoyl-[acp] + CO2 + Acyl-carrier protein (R04960, EC 2.3.1.179, 2.3.1.85). Catalysed by fatty acid synthase, animal type: FASN; 3-oxoacyl-[acyl-carrier-protein] synthase II: OXSM.
14) 3-Oxodecanoyl-[acp] <=> (3R)-3-Hydroxydecanoyl-[acyl-carrier protein]. (3R)-3-Hydroxydecanoyl-[acyl-carrier protein] + NADP+ <=> 3-Oxodecanoyl-[acp] + NADPH (R04534, EC 2.3.1.85, 1.1.1.-). Catalysed by fatty acid synthase, animal type: FASN; carbonyl reductase 4 / 3-oxoacyl-[acyl-carrier protein] reductase beta subunit: CBR4.
15) (3R)-3-Hydroxydecanoyl-[acyl-carrier protein] <=> trans-Dec-2-enoyl-[acp]. (3R)-3-Hydroxydecanoyl-[acyl-carrier protein] <=> trans-Dec-2-enoyl-[acp] + H2O (R04535, EC 2.3.1.85, 4.2.1.-). Catalysed by fatty acid synthase, animal type: FASN; 3-hydroxyacyl-thioester dehydratase, animal type: 104268434.
16) trans-Dec-2-enoyl-[acp] <=> Decanoyl-[acp]. Decanoyl-[acp] + NADP+ <=> trans-Dec-2-enoyl-[acp] + NADPH + H+ (R04962, EC 2.3.1.85, 1.3.1.-). Catalysed by fatty acid synthase, animal type: FASN; mitochondrial enoyl-[acyl-carrier protein] reductase / trans-2-enoyl-CoA reductase: MECR.
17) Decanoyl-[acp] + Malonyl-[acyl-carrier protein] <=> 3-Oxododecanoyl-[acp]. Decanoyl-[acp] + Malonyl-[acyl-carrier protein] <=> 3-Oxododecanoyl-[acp] + CO2 + Acyl-carrier protein (R04963, EC 2.3.1.179, 2.3.1.85). Catalysed by fatty acid synthase, animal type: FASN; 3-oxoacyl-[acyl-carrier-protein] synthase II: OXSM.
18) 3-Oxododecanoyl-[acp] <=> (3R)-3-Hydroxydodecanoyl-[acyl-carrier protein]. (3R)-3-Hydroxydodecanoyl-[acyl-carrier protein] + NADP+ <=> 3-Oxododecanoyl-[acp] + NADPH + H+ (R04964, EC 2.3.1.85, 1.1.1.-). Catalysed by fatty acid synthase, animal type: FASN; carbonyl reductase 4 / 3-oxoacyl-[acyl-carrier protein] reductase beta subunit: CBR4.
19) (3R)-3-Hydroxydodecanoyl-[acyl-carrier protein] <=> trans-Dodec-2-enoyl-[acp]. (3R)-3-Hydroxydodecanoyl-[acyl-carrier protein] <=> trans-Dodec-2-enoyl-[acp] + H2O (R04965, EC 2.3.1.85, 4.2.1.-). Catalysed by fatty acid synthase, animal type: FASN; 3-hydroxyacyl-thioester dehydratase, animal type: 104268434.
20) trans-Dodec-2-enoyl-[acp] <=> Dodecanoyl-[acyl-carrier protein]. Dodecanoyl-[acyl-carrier protein] + NADP+ <=> trans-Dodec-2-enoyl-[acp] + NADPH + H+ (R04725, EC 2.3.1.85, 1.3.1.-). Catalysed by fatty acid synthase, animal type: FASN; mitochondrial enoyl-[acyl-carrier protein] reductase / trans-2-enoyl-CoA reductase: MECR.
21) Dodecanoyl-[acyl-carrier protein] + Malonyl-[acyl-carrier protein] <=> 3-Oxotetradecanoyl-[acp]. Dodecanoyl-[acyl-carrier protein] + Malonyl-[acyl-carrier protein] <=> 3-Oxotetradecanoyl-[acp] + CO2 + Acyl-carrier protein (R04726, EC 2.3.1.179, 2.3.1.85). Catalysed by fatty acid synthase, animal type: FASN; 3-oxoacyl-[acyl-carrier-protein] synthase II: OXSM.
22) 3-Oxotetradecanoyl-[acp] <=> (3R)-3-Hydroxytetradecanoyl-[acyl-carrier protein]. (3R)-3-Hydroxytetradecanoyl-[acyl-carrier protein] + NADP+ <=> 3-Oxotetradecanoyl-[acp] + NADPH + H+ (R04566, EC 2.3.1.85, 1.1.1.-). Catalysed by fatty acid synthase, animal type: FASN; carbonyl reductase 4 / 3-oxoacyl-[acyl-carrier protein] reductase beta subunit: CBR4.
23) (3R)-3-Hydroxytetradecanoyl-[acyl-carrier protein] <=> trans-Tetradec-2-enoyl-[acp]. (3R)-3-Hydroxytetradecanoyl-[acyl-carrier protein] <=> trans-Tetradec-2-enoyl-[acp] + H2O (R04568, EC 2.3.1.85, 4.2.1.-). Catalysed by fatty acid synthase, animal type: FASN; 3-hydroxyacyl-thioester dehydratase, animal type: 104268434.
24) trans-Tetradec-2-enoyl-[acp] <=> Tetradecanoyl-[acp]. Tetradecanoyl-[acp] + NADP+ <=> trans-Tetradec-2-enoyl-[acp] + NADPH + H+ (R04967, EC 2.3.1.85, 1.3.1.-). Catalysed by fatty acid synthase, animal type: FASN; mitochondrial enoyl-[acyl-carrier protein] reductase / trans-2-enoyl-CoA reductase: MECR.
25) Tetradecanoyl-[acp] + Malonyl-[acyl-carrier protein] <=> 3-Oxohexadecanoyl-[acp]. Tetradecanoyl-[acp] + Malonyl-[acyl-carrier protein] <=> 3-Oxohexadecanoyl-[acp] + CO2 + Acyl-carrier protein (R04968, EC 2.3.1.179, 2.3.1.85). Catalysed by fatty acid synthase, animal type: FASN; 3-oxoacyl-[acyl-carrier-protein] synthase II: OXSM.
26) 3-Oxohexadecanoyl-[acp] <=> (3R)-3-Hydroxypalmitoyl-[acyl-carrier protein]. (3R)-3-Hydroxypalmitoyl-[acyl-carrier protein] + NADP+ <=> 3-Oxohexadecanoyl-[acp] + NADPH + H+ (R04543, EC 2.3.1.85, 1.1.1.-). Catalysed by fatty acid synthase, animal type: FASN; carbonyl reductase 4 / 3-oxoacyl-[acyl-carrier protein] reductase beta subunit: CBR4.
27) (3R)-3-Hydroxypalmitoyl-[acyl-carrier protein] <=> trans-Hexadec-2-enoyl-[acp]. (3R)-3-Hydroxypalmitoyl-[acyl-carrier protein] <=> trans-Hexadec-2-enoyl-[acp] + H2O (R04544, EC 2.3.1.85, 4.2.1.-). Catalysed by fatty acid synthase, animal type: FASN; 3-hydroxyacyl-thioester dehydratase, animal type: 104268434.
28) trans-Hexadec-2-enoyl-[acp] <=> Hexadecanoyl-[acp]. Hexadecanoyl-[acp] + NADP+ <=> trans-Hexadec-2-enoyl-[acp] + NADPH + H+ (R04970, EC 2.3.1.85, 1.3.1.-). Catalysed by fatty acid synthase, animal type: FASN; mitochondrial enoyl-[acyl-carrier protein] reductase / trans-2-enoyl-CoA reductase: MECR.

beta-Oxidation (module M00087, complete in this genome):
1) Palmitoyl-CoA <=> trans-Hexadec-2-enoyl-CoA. Palmitoyl-CoA + FAD <=> trans-Hexadec-2-enoyl-CoA + FADH2 (R01279, EC 1.3.3.6, 1.3.8.7). Catalysed by acyl-CoA oxidase: ACOX1 (104267223); acyl-CoA dehydrogenase: 104271759.
2) trans-Hexadec-2-enoyl-CoA <=> (S)-3-Hydroxyhexadecanoyl-CoA. (S)-3-Hydroxyhexadecanoyl-CoA <=> trans-Hexadec-2-enoyl-CoA + H2O (R04738, EC 4.2.1.17). Catalysed by enoyl-CoA hydratase / 3-hydroxyacyl-CoA dehydrogenase / 3,2-trans-enoyl-CoA isomerase: EHHADH (104269201); enoyl-CoA hydratase / long-chain 3-hydroxyacyl-CoA dehydrogenase: HADHA (104280150).
3) (S)-3-Hydroxyhexadecanoyl-CoA <=> 3-Oxopalmitoyl-CoA. (S)-3-Hydroxyhexadecanoyl-CoA + NAD+ <=> 3-Oxopalmitoyl-CoA + NADH + H+ (R04737, EC 1.1.1.211, 1.1.1.35). Catalysed by 3-hydroxyacyl-CoA dehydrogenase: HADH (104277833); enoyl-CoA hydratase / 3-hydroxyacyl-CoA dehydrogenase / 3,2-trans-enoyl-CoA isomerase: EHHADH; enoyl-CoA hydratase / long-chain 3-hydroxyacyl-CoA dehydrogenase: HADHA.
4) 3-Oxopalmitoyl-CoA <=> Tetradecanoyl-CoA + Acetyl-CoA. Tetradecanoyl-CoA + Acetyl-CoA <=> CoA + 3-Oxopalmitoyl-CoA (R03991, EC 2.3.1.16). Catalysed by acetyl-CoA acyltransferase 2: ACAA2 (104270496); acetyl-CoA acyltransferase: HADHB (104278326); acetyl-CoA acyltransferase 1: ACAA1 (104280625).
5) Tetradecanoyl-CoA <=> trans-Tetradec-2-enoyl-CoA. Tetradecanoyl-CoA + FAD <=> trans-Tetradec-2-enoyl-CoA + FADH2 (R03990, EC 1.3.3.6, 1.3.8.7). Catalysed by acyl-CoA oxidase: ACOX1; acyl-CoA dehydrogenase: 104271759.
6) trans-Tetradec-2-enoyl-CoA <=> (S)-3-Hydroxytetradecanoyl-CoA. (S)-3-Hydroxytetradecanoyl-CoA <=> trans-Tetradec-2-enoyl-CoA + H2O (R04740, EC 4.2.1.17). Catalysed by enoyl-CoA hydratase / 3-hydroxyacyl-CoA dehydrogenase / 3,2-trans-enoyl-CoA isomerase: EHHADH; enoyl-CoA hydratase / long-chain 3-hydroxyacyl-CoA dehydrogenase: HADHA.
7) (S)-3-Hydroxytetradecanoyl-CoA <=> 3-Oxotetradecanoyl-CoA. (S)-3-Hydroxytetradecanoyl-CoA + NAD+ <=> 3-Oxotetradecanoyl-CoA + NADH (R04739, EC 1.1.1.211, 1.1.1.35). Catalysed by 3-hydroxyacyl-CoA dehydrogenase: HADH; enoyl-CoA hydratase / 3-hydroxyacyl-CoA dehydrogenase / 3,2-trans-enoyl-CoA isomerase: EHHADH; enoyl-CoA hydratase / long-chain 3-hydroxyacyl-CoA dehydrogenase: HADHA.
8) 3-Oxotetradecanoyl-CoA <=> Lauroyl-CoA + Acetyl-CoA. Lauroyl-CoA + Acetyl-CoA <=> CoA + 3-Oxotetradecanoyl-CoA (R03858, EC 2.3.1.16). Catalysed by acetyl-CoA acyltransferase 2: ACAA2; acetyl-CoA acyltransferase: HADHB; acetyl-CoA acyltransferase 1: ACAA1.
9) Lauroyl-CoA <=> 2-trans-Dodecenoyl-CoA. Lauroyl-CoA + FAD <=> 2-trans-Dodecenoyl-CoA + FADH2 (R03857, EC 1.3.3.6, 1.3.8.7). Catalysed by acyl-CoA oxidase: ACOX1; acyl-CoA dehydrogenase: 104271759.
10) 2-trans-Dodecenoyl-CoA <=> (S)-3-Hydroxydodecanoyl-CoA. (S)-3-Hydroxydodecanoyl-CoA <=> 2-trans-Dodecenoyl-CoA + H2O (R04170, EC 4.2.1.17). Catalysed by enoyl-CoA hydratase / 3-hydroxyacyl-CoA dehydrogenase / 3,2-trans-enoyl-CoA isomerase: EHHADH; enoyl-CoA hydratase / long-chain 3-hydroxyacyl-CoA dehydrogenase: HADHA.
11) (S)-3-Hydroxydodecanoyl-CoA <=> 3-Oxododecanoyl-CoA. (S)-3-Hydroxydodecanoyl-CoA + NAD+ <=> 3-Oxododecanoyl-CoA + NADH + H+ (R04741, EC 1.1.1.211, 1.1.1.35). Catalysed by 3-hydroxyacyl-CoA dehydrogenase: HADH; enoyl-CoA hydratase / 3-hydroxyacyl-CoA dehydrogenase / 3,2-trans-enoyl-CoA isomerase: EHHADH; enoyl-CoA hydratase / long-chain 3-hydroxyacyl-CoA dehydrogenase: HADHA.
12) 3-Oxododecanoyl-CoA <=> Decanoyl-CoA + Acetyl-CoA. Decanoyl-CoA + Acetyl-CoA <=> CoA + 3-Oxododecanoyl-CoA (R04742, EC 2.3.1.16). Catalysed by acetyl-CoA acyltransferase 2: ACAA2; acetyl-CoA acyltransferase: HADHB; acetyl-CoA acyltransferase 1: ACAA1.
13) Decanoyl-CoA <=> trans-Dec-2-enoyl-CoA. Decanoyl-CoA + FAD <=> trans-Dec-2-enoyl-CoA + FADH2 (R04754, EC 1.3.3.6, 1.3.8.7). Catalysed by acyl-CoA oxidase: ACOX1; acyl-CoA dehydrogenase: 104271759.
14) trans-Dec-2-enoyl-CoA <=> (S)-Hydroxydecanoyl-CoA. (S)-Hydroxydecanoyl-CoA <=> trans-Dec-2-enoyl-CoA + H2O (R04744, EC 4.2.1.17). Catalysed by enoyl-CoA hydratase / 3-hydroxyacyl-CoA dehydrogenase / 3,2-trans-enoyl-CoA isomerase: EHHADH; enoyl-CoA hydratase / long-chain 3-hydroxyacyl-CoA dehydrogenase: HADHA.
15) (S)-Hydroxydecanoyl-CoA <=> 3-Oxodecanoyl-CoA. (S)-Hydroxydecanoyl-CoA + NAD+ <=> 3-Oxodecanoyl-CoA + NADH + H+ (R04743, EC 1.1.1.211, 1.1.1.35). Catalysed by 3-hydroxyacyl-CoA dehydrogenase: HADH; enoyl-CoA hydratase / 3-hydroxyacyl-CoA dehydrogenase / 3,2-trans-enoyl-CoA isomerase: EHHADH; enoyl-CoA hydratase / long-chain 3-hydroxyacyl-CoA dehydrogenase: HADHA.
16) 3-Oxodecanoyl-CoA <=> Octanoyl-CoA + Acetyl-CoA. Octanoyl-CoA + Acetyl-CoA <=> CoA + 3-Oxodecanoyl-CoA (R03778, EC 2.3.1.16). Catalysed by acetyl-CoA acyltransferase 2: ACAA2; acetyl-CoA acyltransferase: HADHB; acetyl-CoA acyltransferase 1: ACAA1.
17) Octanoyl-CoA <=> trans-Oct-2-enoyl-CoA. Octanoyl-CoA + FAD <=> trans-Oct-2-enoyl-CoA + FADH2 (R03777, EC 1.3.3.6, 1.3.8.7). Catalysed by acyl-CoA oxidase: ACOX1; acyl-CoA dehydrogenase: 104271759.
18) trans-Oct-2-enoyl-CoA <=> (S)-3-Hydroxyoctanoyl-CoA. (S)-3-Hydroxyoctanoyl-CoA <=> trans-Oct-2-enoyl-CoA + H2O (R04746, EC 4.2.1.17). Catalysed by enoyl-CoA hydratase / 3-hydroxyacyl-CoA dehydrogenase / 3,2-trans-enoyl-CoA isomerase: EHHADH; enoyl-CoA hydratase / long-chain 3-hydroxyacyl-CoA dehydrogenase: HADHA.
19) (S)-3-Hydroxyoctanoyl-CoA <=> 3-Oxooctanoyl-CoA. (S)-3-Hydroxyoctanoyl-CoA + NAD+ <=> 3-Oxooctanoyl-CoA + NADH + H+ (R04745, EC 1.1.1.211, 1.1.1.35). Catalysed by 3-hydroxyacyl-CoA dehydrogenase: HADH; enoyl-CoA hydratase / 3-hydroxyacyl-CoA dehydrogenase / 3,2-trans-enoyl-CoA isomerase: EHHADH; enoyl-CoA hydratase / long-chain 3-hydroxyacyl-CoA dehydrogenase: HADHA.
20) 3-Oxooctanoyl-CoA <=> Hexanoyl-CoA + Acetyl-CoA. Hexanoyl-CoA + Acetyl-CoA <=> CoA + 3-Oxooctanoyl-CoA (R04747, EC 2.3.1.16). Catalysed by acetyl-CoA acyltransferase 2: ACAA2; acetyl-CoA acyltransferase: HADHB; acetyl-CoA acyltransferase 1: ACAA1.
21) Hexanoyl-CoA <=> trans-Hex-2-enoyl-CoA. Hexanoyl-CoA + FAD <=> trans-Hex-2-enoyl-CoA + FADH2 (R04751, EC 1.3.3.6, 1.3.8.5, 1.3.8.7). Catalysed by acyl-CoA oxidase: ACOX1; acyl-CoA dehydrogenase: 104271759; short-chain 2-methylacyl-CoA dehydrogenase: ACADSB (104267990).
22) trans-Hex-2-enoyl-CoA <=> (S)-Hydroxyhexanoyl-CoA. (S)-Hydroxyhexanoyl-CoA <=> trans-Hex-2-enoyl-CoA + H2O (R04749, EC 4.2.1.17). Catalysed by enoyl-CoA hydratase / 3-hydroxyacyl-CoA dehydrogenase / 3,2-trans-enoyl-CoA isomerase: EHHADH; enoyl-CoA hydratase / long-chain 3-hydroxyacyl-CoA dehydrogenase: HADHA.
23) (S)-Hydroxyhexanoyl-CoA <=> 3-Oxohexanoyl-CoA. (S)-Hydroxyhexanoyl-CoA + NAD+ <=> 3-Oxohexanoyl-CoA + NADH + H+ (R04748, EC 1.1.1.211, 1.1.1.35). Catalysed by 3-hydroxyacyl-CoA dehydrogenase: HADH; enoyl-CoA hydratase / 3-hydroxyacyl-CoA dehydrogenase / 3,2-trans-enoyl-CoA isomerase: EHHADH; enoyl-CoA hydratase / long-chain 3-hydroxyacyl-CoA dehydrogenase: HADHA.
24) 3-Oxohexanoyl-CoA <=> Butanoyl-CoA + Acetyl-CoA. Acetyl-CoA + Butanoyl-CoA <=> CoA + 3-Oxohexanoyl-CoA (R01177, EC 2.3.1.16, 2.3.1.9). Catalysed by acetyl-CoA C-acetyltransferase: ACAT2 (104267966), ACAT1 (104276641); acetyl-CoA acyltransferase 2: ACAA2; acetyl-CoA acyltransferase: HADHB; acetyl-CoA acyltransferase 1: ACAA1.
25) Butanoyl-CoA <=> Crotonoyl-CoA. Butanoyl-CoA + FAD <=> FADH2 + Crotonoyl-CoA (R01175, EC 1.3.3.6, 1.3.8.7). Catalysed by acyl-CoA oxidase: ACOX1; acyl-CoA dehydrogenase: 104271759; short-chain 2-methylacyl-CoA dehydrogenase: ACADSB.
26) Crotonoyl-CoA <=> (S)-3-Hydroxybutanoyl-CoA. (S)-3-Hydroxybutanoyl-CoA <=> Crotonoyl-CoA + H2O (R03026, EC 4.2.1.17). Catalysed by enoyl-CoA hydratase / 3-hydroxyacyl-CoA dehydrogenase / 3,2-trans-enoyl-CoA isomerase: EHHADH; enoyl-CoA hydratase / long-chain 3-hydroxyacyl-CoA dehydrogenase: HADHA.
27) (S)-3-Hydroxybutanoyl-CoA <=> Acetoacetyl-CoA. (S)-3-Hydroxybutanoyl-CoA + NAD+ <=> Acetoacetyl-CoA + NADH + H+ (R01975, EC 1.1.1.35). Catalysed by 3-hydroxyacyl-CoA dehydrogenase: HADH; enoyl-CoA hydratase / 3-hydroxyacyl-CoA dehydrogenase / 3,2-trans-enoyl-CoA isomerase: EHHADH.
28) Acetoacetyl-CoA <=> Acetyl-CoA. 2 Acetyl-CoA <=> CoA + Acetoacetyl-CoA (R00238, EC 2.3.1.16, 2.3.1.9). Catalysed by acetyl-CoA C-acetyltransferase: ACAT2, ACAT1; acetyl-CoA acyltransferase 2: ACAA2; acetyl-CoA acyltransferase: HADHB; acetyl-CoA acyltransferase 1: ACAA1.

Fatty acid elongation in mitochondria (module M00085, complete in this genome):
1) Acyl-CoA + Acetyl-CoA => 3-Oxoacyl-CoA. Acyl-CoA + Acetyl-CoA <=> CoA + 3-Oxoacyl-CoA (R00391, EC 2.3.1.16). Catalysed by acetyl-CoA acyltransferase 2: ACAA2; acetyl-CoA acyltransferase: HADHB.
2) 3-Oxoacyl-CoA => (3S)-3-Hydroxyacyl-CoA. (3S)-3-Hydroxyacyl-CoA + NAD+ <=> 3-Oxoacyl-CoA + NADH + H+ (R01778, EC 1.1.1.211, 1.1.1.35). Catalysed by 3-hydroxyacyl-CoA dehydrogenase: HADH; enoyl-CoA hydratase / long-chain 3-hydroxyacyl-CoA dehydrogenase: HADHA.
3) (3S)-3-Hydroxyacyl-CoA => trans-2,3-Dehydroacyl-CoA. (3S)-3-Hydroxyacyl-CoA <=> trans-2,3-Dehydroacyl-CoA + H2O (R02685, EC 4.2.1.17). Catalysed by enoyl-CoA hydratase / long-chain 3-hydroxyacyl-CoA dehydrogenase: HADHA.
4) trans-2,3-Dehydroacyl-CoA => Acyl-CoA. Acyl-CoA + NADP+ <=> trans-2,3-Dehydroacyl-CoA + NADPH + H+ (R07162, EC 1.3.1.38). Catalysed by mitochondrial enoyl-[acyl-carrier protein] reductase / trans-2-enoyl-CoA reductase: MECR.
5) From the substrate of step 1: Butanoyl-CoA + Acetyl-CoA <=> 3-Oxohexanoyl-CoA. Reaction R01177 (ACAT2, ACAT1, ACAA2, HADHB, ACAA1), as in step 24 of module M00087.
6) 3-Oxohexanoyl-CoA <=> (S)-Hydroxyhexanoyl-CoA. Reaction R04748 (HADH, EHHADH, HADHA), as in step 23 of module M00087.
7) (S)-Hydroxyhexanoyl-CoA <=> trans-Hex-2-enoyl-CoA. Reaction R04749 (EHHADH, HADHA), as in step 22 of module M00087.
8) trans-Hex-2-enoyl-CoA <=> Hexanoyl-CoA. trans-Hex-2-enoyl-CoA + NADPH + H+ <=> Hexanoyl-CoA + NADP+ (R06985, EC 1.3.1.38). Catalysed by mitochondrial enoyl-[acyl-carrier protein] reductase / trans-2-enoyl-CoA reductase: MECR.
9) Hexanoyl-CoA + Acetyl-CoA <=> 3-Oxooctanoyl-CoA. Reaction R04747 (ACAA2, HADHB, ACAA1), as in step 20 of module M00087.
10) 3-Oxooctanoyl-CoA <=> (S)-3-Hydroxyoctanoyl-CoA. Reaction R04745 (HADH, EHHADH, HADHA), as in step 19 of module M00087.
11) (S)-3-Hydroxyoctanoyl-CoA <=> trans-Oct-2-enoyl-CoA. Reaction R04746 (EHHADH, HADHA), as in step 18 of module M00087.
12) trans-Oct-2-enoyl-CoA <=> Octanoyl-CoA. Octanoyl-CoA + NADP+ <=> trans-Oct-2-enoyl-CoA + NADPH + H+ (R03776, EC 1.3.1.38). Catalysed by mitochondrial enoyl-[acyl-carrier protein] reductase / trans-2-enoyl-CoA reductase: MECR.
13) Octanoyl-CoA + Acetyl-CoA <=> 3-Oxodecanoyl-CoA. Reaction R03778 (ACAA2, HADHB, ACAA1), as in step 16 of module M00087.
14) 3-Oxodecanoyl-CoA <=> (S)-Hydroxydecanoyl-CoA. Reaction R04743 (HADH, EHHADH, HADHA), as in step 15 of module M00087.
15) (S)-Hydroxydecanoyl-CoA <=> trans-Dec-2-enoyl-CoA. Reaction R04744 (EHHADH, HADHA), as in step 14 of module M00087.
16) trans-Dec-2-enoyl-CoA <=> Decanoyl-CoA. Decanoyl-CoA + NADP+ <=> trans-Dec-2-enoyl-CoA + NADPH + H+ (R04753, EC 1.3.1.38). Catalysed by mitochondrial enoyl-[acyl-carrier protein] reductase / trans-2-enoyl-CoA reductase: MECR.
17) Decanoyl-CoA + Acetyl-CoA <=> 3-Oxododecanoyl-CoA. Reaction R04742 (ACAA2, HADHB, ACAA1), as in step 12 of module M00087.
18) 3-Oxododecanoyl-CoA <=> (S)-3-Hydroxydodecanoyl-CoA. Reaction R04741 (HADH, EHHADH, HADHA), as in step 11 of module M00087.
19) (S)-3-Hydroxydodecanoyl-CoA <=> 2-trans-Dodecenoyl-CoA. Reaction R04170 (EHHADH, HADHA), as in step 10 of module M00087.
20) 2-trans-Dodecenoyl-CoA <=> Lauroyl-CoA. Lauroyl-CoA + NADP+ <=> 2-trans-Dodecenoyl-CoA + NADPH + H+ (R03856, EC 1.3.1.38). Catalysed by mitochondrial enoyl-[acyl-carrier protein] reductase / trans-2-enoyl-CoA reductase: MECR.
21) Lauroyl-CoA + Acetyl-CoA <=> 3-Oxotetradecanoyl-CoA. Reaction R03858 (ACAA2, HADHB, ACAA1), as in step 8 of module M00087.
22) 3-Oxotetradecanoyl-CoA <=> (S)-3-Hydroxytetradecanoyl-CoA. Reaction R04739 (HADH, EHHADH, HADHA), as in step 7 of module M00087.
23) (S)-3-Hydroxytetradecanoyl-CoA <=> trans-Tetradec-2-enoyl-CoA. Reaction R04740 (EHHADH, HADHA), as in step 6 of module M00087.
24) trans-Tetradec-2-enoyl-CoA <=> Tetradecanoyl-CoA. Tetradecanoyl-CoA + NADP+ <=> trans-Tetradec-2-enoyl-CoA + NADPH + H+ (R03989, EC 1.3.1.38). Catalysed by mitochondrial enoyl-[acyl-carrier protein] reductase / trans-2-enoyl-CoA reductase: MECR.
25) Tetradecanoyl-CoA + Acetyl-CoA <=> 3-Oxopalmitoyl-CoA. Reaction R03991 (ACAA2, HADHB, ACAA1), as in step 4 of module M00087.
26) 3-Oxopalmitoyl-CoA <=> (S)-3-Hydroxyhexadecanoyl-CoA. Reaction R04737 (HADH, EHHADH, HADHA), as in step 3 of module M00087.
27) (S)-3-Hydroxyhexadecanoyl-CoA <=> trans-Hexadec-2-enoyl-CoA. Reaction R04738 (EHHADH, HADHA), as in step 2 of module M00087.
28) trans-Hexadec-2-enoyl-CoA <=> Palmitoyl-CoA. Palmitoyl-CoA + NADP+ <=> trans-Hexadec-2-enoyl-CoA + NADPH + H+ (R01278, EC 1.3.1.38). Catalysed by mitochondrial enoyl-[acyl-carrier protein] reductase / trans-2-enoyl-CoA reductase: MECR.

N-glycan precursor biosynthesis (module M00055, complete in this genome):
1) Dolichyl phosphate <=> N-Acetyl-D-glucosaminyldiphosphodolichol. UDP-N-acetyl-alpha-D-glucosamine + Dolichyl phosphate <=> UMP + N-Acetyl-D-glucosaminyldiphosphodolichol (R05969, EC 2.7.8.15). Catalysed by UDP-N-acetylglucosamine--dolichyl-phosphate N-acetylglucosaminephosphotransferase: DPAGT1 (104268062).
2) N-Acetyl-D-glucosaminyldiphosphodolichol <=> N,N'-Chitobiosyldiphosphodolichol. UDP-N-acetyl-D-glucosamine + N-Acetyl-D-glucosaminyldiphosphodolichol <=> UDP + N,N'-Chitobiosyldiphosphodolichol (R05970, EC 2.4.1.141). Catalysed by beta-1,4-N-acetylglucosaminyltransferase: 104271736; beta-1,4-N-acetylglucosaminyltransferase: ALG14 (104269160).
3) N,N'-Chitobiosyldiphosphodolichol <=> (GlcNAc)2 (Man)1 (PP-Dol)1. GDP-D-mannose + N,N'-Chitobiosyldiphosphodolichol <=> GDP + G00003 (R05972, EC 2.4.1.142). Catalysed by beta-1,4-mannosyltransferase: 104268026.
4) (GlcNAc)2 (Man)1 (PP-Dol)1 <=> (GlcNAc)2 (Man)2 (PP-Dol)1. GDP-D-mannose + G00003 <=> GDP + G00004 (R05973, EC 2.4.1.132). Catalysed by alpha-1,3/alpha-1,6-mannosyltransferase: ALG2 (104267967).
5) (GlcNAc)2 (Man)2 (PP-Dol)1 <=> (GlcNAc)2 (Man)3 (PP-Dol)1. GDP-D-mannose + G00004 <=> GDP + G00005 (R06238, EC 2.4.1.257). Catalysed by alpha-1,3/alpha-1,6-mannosyltransferase: ALG2.
6) (GlcNAc)2 (Man)3 (PP-Dol)1 <=> (GlcNAc)2 (Man)4 (PP-Dol)1. G00005 + GDP-D-mannose <=> G10526 + GDP (R06127, EC 2.4.1.131). Catalysed by alpha-1,2-mannosyltransferase: ALG11 (104277883).
7) (GlcNAc)2 (Man)4 (PP-Dol)1 <=> (GlcNAc)2 (Man)5 (PP-Dol)1. G10526 + GDP-D-mannose <=> G00006 + GDP (R06128, EC 2.4.1.131). Catalysed by alpha-1,2-mannosyltransferase: ALG11.
8) (GlcNAc)2 (Man)5 (PP-Dol)1 <=> (GlcNAc)2 (Man)6 (PP-Dol)1. Dolichyl phosphate D-mannose + G00006 <=> Dolichyl phosphate + G10595 (R06258, EC 2.4.1.258). Catalysed by alpha-1,3-mannosyltransferase: ALG3 (104277069).
9) (GlcNAc)2 (Man)6 (PP-Dol)1 <=> (GlcNAc)2 (Man)7 (PP-Dol)1. Dolichyl phosphate D-mannose + G10595 <=> Dolichyl phosphate + G10596 (R06259, EC 2.4.1.259). Catalysed by alpha-1,2-mannosyltransferase: ALG9 (104277248).
10) (GlcNAc)2 (Man)7 (PP-Dol)1 <=> (GlcNAc)2 (Man)8 (PP-Dol)1. Dolichyl phosphate D-mannose + G10596 <=> Dolichyl phosphate + G10597 (R06260, EC 2.4.1.260). Catalysed by alpha-1,6-mannosyltransferase: ALG12 (104267597).
11) (GlcNAc)2 (Man)8 (PP-Dol)1 <=> (GlcNAc)2 (Man)9 (PP-Dol)1. Dolichyl phosphate D-mannose + G10597 <=> Dolichyl phosphate + G00007 (R06261, EC 2.4.1.261). Catalysed by alpha-1,2-mannosyltransferase: ALG9.
12) From the substrate of step 1: Dolichyl phosphate <=> Dolichyl beta-D-glucosyl phosphate. UDP-glucose + Dolichyl phosphate <=> UDP + Dolichyl beta-D-glucosyl phosphate (R01005, EC 2.4.1.117). Catalysed by dolichyl-phosphate beta-glucosyltransferase: ALG5 (104272569).
13) Dolichyl beta-D-glucosyl phosphate + (GlcNAc)2 (Man)9 (PP-Dol)1 <=> (Glc)1 (GlcNAc)2 (Man)9 (PP-Dol)1. Dolichyl D-glucosyl phosphate + G00007 <=> Dolichyl phosphate + G10598 (R06262, EC 2.4.1.267). Catalysed by alpha-1,3-glucosyltransferase: ALG6 (104273498).
14) (Glc)1 (GlcNAc)2 (Man)9 (PP-Dol)1 <=> (Glc)2 (GlcNAc)2 (Man)9 (PP-Dol)1. Dolichyl D-glucosyl phosphate + G10598 <=> Dolichyl phosphate + G10599 (R06263, EC 2.4.1.265). Catalysed by alpha-1,3-glucosyltransferase: ALG8 (104267503).
15) (Glc)2 (GlcNAc)2 (Man)9 (PP-Dol)1 <=> (Glc)3 (GlcNAc)2 (Man)9 (PP-Dol)1. Dolichyl D-glucosyl phosphate + G10599 <=> Dolichyl phosphate + G00008 (R06264, EC 2.4.1.256). Catalysed by alpha-1,2-glucosyltransferase: 104274702.

Pentose phosphate pathway (Pentose phosphate cycle) (module M00004, complete in this genome):
1) beta-D-Glucose 6-phosphate <=> D-Glucono-1,5-lactone 6-phosphate. beta-D-Glucose 6-phosphate + NADP+ <=> D-Glucono-1,5-lactone 6-phosphate + NADPH + H+ (R02736, EC 1.1.1.363, 1.1.1.49). Catalysed by hexose-6-phosphate dehydrogenase: 104273490.
2) D-Glucono-1,5-lactone 6-phosphate <=> 6-Phospho-D-gluconate. D-Glucono-1,5-lactone 6-phosphate + H2O <=> 6-Phospho-D-gluconate (R02035, EC 3.1.1.31). Catalysed by hexose-6-phosphate dehydrogenase: 104273490.
3) 6-Phospho-D-gluconate <=> D-Ribulose 5-phosphate. 6-Phospho-D-gluconate + NADP+ <=> D-Ribulose 5-phosphate + CO2 + NADPH + H+ (R01528, EC 1.1.1.44). Catalysed by 6-phosphogluconate dehydrogenase: PGD (104270392). Alternatively: 6-Phospho-D-gluconate + NAD+ <=> D-Ribulose 5-phosphate + CO2 + NADH + H+ (R10221, EC 1.1.1.343). Catalysed by 6-phosphogluconate dehydrogenase: PGD.
4) D-Ribulose 5-phosphate <=> D-Xylulose 5-phosphate (R01529, EC 5.1.3.1). Catalysed by ribulose-phosphate 3-epimerase: RPE (104269089).
5) From the product of step 3: D-Ribulose 5-phosphate <=> D-Ribose 5-phosphate. D-Ribose 5-phosphate <=> D-Ribulose 5-phosphate (R01056, EC 5.3.1.6). Catalysed by ribose 5-phosphate isomerase A: RPIA (104271277).
6) D-Ribose 5-phosphate + D-Xylulose 5-phosphate <=> Sedoheptulose 7-phosphate + D-Glyceraldehyde 3-phosphate. Sedoheptulose 7-phosphate + D-Glyceraldehyde 3-phosphate <=> D-Ribose 5-phosphate + D-Xylulose 5-phosphate (R01641, EC 2.2.1.1). Catalysed by transketolase: 104267959.
7) Sedoheptulose 7-phosphate + D-Glyceraldehyde 3-phosphate <=> D-Erythrose 4-phosphate + D-Fructose 6-phosphate (R08575, EC 2.2.1.2). Catalysed by transaldolase: TALDO1 (104268570).
8) D-Erythrose 4-phosphate + D-Xylulose 5-phosphate <=> D-Fructose 6-phosphate + D-Glyceraldehyde 3-phosphate. D-Fructose 6-phosphate + D-Glyceraldehyde 3-phosphate <=> D-Erythrose 4-phosphate + D-Xylulose 5-phosphate (R01067, EC 2.2.1.1). Catalysed by transketolase: 104267959.
9) D-Fructose 6-phosphate <=> alpha-D-Glucose 6-phosphate. alpha-D-Glucose 6-phosphate <=> D-Fructose 6-phosphate (R13199, EC 5.3.1.9). Catalysed by glucose-6-phosphate isomerase: GPI (104268479).
10) alpha-D-Glucose 6-phosphate <=> beta-D-Glucose 6-phosphate (R02739, EC 5.3.1.9). Catalysed by glucose-6-phosphate isomerase: GPI.

Glycolysis (Embden-Meyerhof pathway), glucose => pyruvate (module M00001, complete in this genome):
1) alpha-D-Glucose <=> alpha-D-Glucose 6-phosphate. ATP + alpha-D-Glucose <=> ADP + alpha-D-Glucose 6-phosphate (R01786, EC 2.7.1.1). Catalysed by hexokinase: HK1 (104272019), HKDC1 (104280046), 104281200. Alternatively: alpha-D-Glucose + ADP <=> alpha-D-Glucose 6-phosphate + AMP (R09085, EC 2.7.1.147). Catalysed by ADP-dependent glucokinase: ADPGK (104270064).
2) alpha-D-Glucose 6-phosphate <=> D-Fructose 6-phosphate. Reaction R13199 (GPI), as in step 9 of module M00004.
3) D-Fructose 6-phosphate <=> D-Fructose 1,6-bisphosphate. ATP + D-Fructose 6-phosphate <=> ADP + D-Fructose 1,6-bisphosphate (R00756, EC 2.7.1.11). Catalysed by 6-phosphofructokinase 1: PFKP (104272998), PFKL (104279576).
4) D-Fructose 1,6-bisphosphate <=> Glycerone phosphate + D-Glyceraldehyde 3-phosphate (R01068, EC 4.1.2.13). Catalysed by fructose-bisphosphate aldolase, class I: ALDOB (104281238).
5) Glycerone phosphate <=> D-Glyceraldehyde 3-phosphate. D-Glyceraldehyde 3-phosphate <=> Glycerone phosphate (R01015, EC 5.3.1.1). Catalysed by triosephosphate isomerase (TIM): TPI1 (104274553).
6) D-Glyceraldehyde 3-phosphate <=> 3-Phospho-D-glyceroyl phosphate. D-Glyceraldehyde 3-phosphate + Orthophosphate + NAD+ <=> 3-Phospho-D-glyceroyl phosphate + NADH + H+ (R01061, EC 1.2.1.12). Catalysed by glyceraldehyde 3-phosphate dehydrogenase (phosphorylating): GAPDH (104272942).
7) 3-Phospho-D-glyceroyl phosphate <=> 3-Phospho-D-glycerate. ATP + 3-Phospho-D-glycerate <=> ADP + 3-Phospho-D-glyceroyl phosphate (R01512, EC 2.7.2.3). Catalysed by phosphoglycerate kinase: PGK1 (104278252).
8) 3-Phospho-D-glycerate <=> 2-Phospho-D-glycerate. 2-Phospho-D-glycerate <=> 3-Phospho-D-glycerate (R01518, EC 5.4.2.11). Catalysed by 2,3-bisphosphoglycerate-dependent phosphoglycerate mutase: PGAM1 (104278376); bisphosphoglycerate/phosphoglycerate mutase: BPGM (104272414).
9) 2-Phospho-D-glycerate <=> Phosphoenolpyruvate. 2-Phospho-D-glycerate <=> Phosphoenolpyruvate + H2O (R00658, EC 4.2.1.11). Catalysed by enolase 1/2/3: ENO1 (104268664), 104271867; enolase 4: ENO4 (104279137).
10) Phosphoenolpyruvate <=> Pyruvate. ATP + Pyruvate <=> ADP + Phosphoenolpyruvate (R00200, EC 2.7.1.40). Catalysed by pyruvate kinase: PKM (104281379).
